1199191.3 (emmamglass/PATHGENN): Glutathione metabolism
Organism: Legionella pneumophila subsp. pneumophila str. Thunder Bay
10 reactions and 20 genes.
The model file names no subsystems; reactions are grouped by the subsystem or pathway that their identifiers have in BiGG, VMH, KEGG or MetaCyc, so a group may be only a fragment of its pathway.
Identifiers like cohn:KCTCHS21_35420 are KEGG genes, often of other species, which seem to stand in for this genome's matching genes.

1. S-adenosylmethioninamine:cadaverine 3-aminopropyltransferase (rxn12049_c), EC 2.5.1.16
   S-Adenosylmethioninamine + Cadaverine <-> Aminopropylcadaverine + H+ + 5-Methylthioadenosine  (cytosol)
   Genes: cohn:KCTCHS21_35420 or lha:LHA_1447

2. Isocitrate Dehydrogenase (Nadp+) (rxn33806_c), EC 1.1.1.42
   NADP + Isocitrate -> NADPH + CO2 + 2-Oxoglutarate  (cytosol)
   Genes: lpm:LP6_0800 or btr:BT_2082

3. (5-Glutamyl)-peptide:amino-acid 5-glutamyltransferase (rxn11997_c), EC 2.3.2.2
   R-S-Glutathione + H2O <-> R-S-Cysteinylglycine + L-Glutamate  (cytosol)
   Genes: lpn:lpg0549 or amd:AMED_0106

4. Gamma-Glutamylcysteine Synthetase (rxn27893_c), EC 6.3.2.2
   L-Cysteine + ATP + L-Glutamate -> gamma-Glutamylcysteine + ADP + Phosphate + H+  (cytosol)
   Genes: lpu:LPE509_02602 or lpn:lpg1847 or deu:DBW_0408 or cia:BEN51_09630 or lpn:lpg2719

5. Glutathione Synthase (rxn27892_c), EC 6.3.2.3
   ATP + Glycine + gamma-Glutamylcysteine -> ADP + Phosphate + GSH + H+  (cytosol)
   Genes: lpu:LPE509_01339

6. Glutathione:L-Amino-Acid 5-Glutamyltransferase (rxn05952_c), EC 2.3.2.2
   L-Amino acid + GSH <-> (5-L-Glutamyl)-L-amino acid + Cys-Gly  (cytosol)
   Genes: lpn:lpg0549 or amd:AMED_0106

7. L-cysteinylglycine dipeptidase (rxn32991_c), EC 3.4.11.1, 3.4.11.2, 3.4.11.23
   Cys-Gly + H2O <-> Glycine + L-Cysteine  (cytosol)
   Genes: lpn:lpg2809 or nur:ATY38_14835 or lpn:lpg2634 or lpn:lpg1497 or lpn:lpg2631

8. Cytosol Aminopeptidase (rxn31689_c), EC 3.4.11.1, 3.4.11.2, 3.4.11.23
   R-S-Cysteinylglycine + H2O <-> R-S-Alanine + Glycine  (cytosol)
   Genes: lpn:lpg2809 or nur:ATY38_14835 or lpn:lpg2634 or lpn:lpg1497 or lpn:lpg2631

9. Glutathione Gamma-Glutamylaminopeptidase (rxn33431_c), EC 2.3.2.2, 3.4.19.13
   H2O + GSH <-> L-Glutamate + Cys-Gly  (cytosol)
   Genes: lpn:lpg0549 or amd:AMED_0106

10. Glutathione Reductase (Nadph) (rxn32133_c), EC 1.6.4.2, 1.8.1.7
   Oxidized glutathione + NADPH + H+ <-> NADP + 2 GSH  (cytosol)
   Genes: llm:llmg_2331 or mzh:Mzhil_1631 or lpn:lpg0578